Path2Models BMID000000140968: Benzoxazinoid biosynthesis
Organism: Escherichia coli (strain 55989 / EAEC)
1 reaction and 3 genes.
The model assigns no subsystems; reactions are grouped by the KEGG pathway of their KEGG reaction, so a group may be only a fragment of its pathway. Arrows are two-way because the pipeline did not curate directions.

1. (1S,2R)-1-C-(indol-3-yl)glycerol 3-phosphate D-glyceraldehyde-3-phosphate-lyase (MNXR5141_i), EC 4.1.2.8, 4.2.1.20
   indole + D-glyceraldehyde 3-phosphate <=> (1S,2R)-1-C-(indol-3-yl)glycerol 3-phosphate(2-)  (intracellular)
   Genes: EC55989_1418 or MetaCyc_GJOM_1448_MONOMER or MetaCyc_GJOM_1449_MONOMER

Genes: EC55989_1418, MetaCyc_GJOM_1448_MONOMER, MetaCyc_GJOM_1449_MONOMER